Pathway: Valine, leucine and isoleucine degradation - Bacillus velezensis UCMB5113
KEGG pathway bamn00280
Organism: Bacillus velezensis UCMB5113 (Prokaryotes > Bacteria > Bacilli > Bacillus)
Projected from a reference pathway through KEGG orthologs, so not all of it need apply to this organism.
Class: Metabolism > Amino acid metabolism

Leucine degradation, leucine => acetoacetate + acetyl-CoA (module M00036, partly present):
1) L-Leucine <=> 4-Methyl-2-oxopentanoate. L-Leucine + 2-Oxoglutarate <=> 4-Methyl-2-oxopentanoate + L-Glutamate (R01090, EC 2.6.1.42). Catalysed by branched-chain amino acid aminotransferase: ilvE (BASU_0235), ilvK (BASU_3482).
2) 4-Methyl-2-oxopentanoate + Enzyme N6-(lipoyl)lysine => [Dihydrolipoyllysine-residue (2-methylpropanoyl)transferase] S-(3-methylbutanoyl)dihydrolipoyllysine. 4-Methyl-2-oxopentanoate + Thiamin diphosphate <=> 3-Methyl-1-hydroxybutyl-ThPP + CO2 (R07601, EC 1.2.4.4). Catalysed by 2-oxoisovalerate dehydrogenase E1 component subunit alpha: bkdAA (BASU_2158); 2-oxoisovalerate dehydrogenase E1 component subunit beta: bkdAB (BASU_2157). Then: 3-Methyl-1-hydroxybutyl-ThPP + Enzyme N6-(lipoyl)lysine <=> [Dihydrolipoyllysine-residue (2-methylpropanoyl)transferase] S-(3-methylbutanoyl)dihydrolipoyllysine + Thiamin diphosphate (R07602, EC 1.2.4.4). Catalysed by 2-oxoisovalerate dehydrogenase E1 component subunit alpha: bkdAA; 2-oxoisovalerate dehydrogenase E1 component subunit beta: bkdAB.
3) [Dihydrolipoyllysine-residue (2-methylpropanoyl)transferase] S-(3-methylbutanoyl)dihydrolipoyllysine => 3-Methylbutanoyl-CoA + Enzyme N6-(dihydrolipoyl)lysine. 3-Methylbutanoyl-CoA + Enzyme N6-(dihydrolipoyl)lysine <=> CoA + [Dihydrolipoyllysine-residue (2-methylpropanoyl)transferase] S-(3-methylbutanoyl)dihydrolipoyllysine (R04097, EC 2.3.1.168). Catalysed by 2-oxoisovalerate dehydrogenase E2 component (dihydrolipoyl transacylase): bkdB (BASU_2156).
4) Enzyme N6-(dihydrolipoyl)lysine => Enzyme N6-(lipoyl)lysine. Enzyme N6-(dihydrolipoyl)lysine + NAD+ <=> Enzyme N6-(lipoyl)lysine + NADH + H+ (R07618, EC 1.8.1.4). Catalysed by dihydrolipoyl dehydrogenase: acoL (BASU_0784), pdhD (BASU_1407), lpdV (BASU_2159).
5) From the product of step 3: 3-Methylbutanoyl-CoA => 3-Methylcrotonyl-CoA. Reaction R04095. No gene is listed for this step.
6) 3-Methylcrotonyl-CoA => 3-Methylglutaconyl-CoA. Reaction R04138. No gene is listed for this step.
7) 3-Methylglutaconyl-CoA <=> (S)-3-Hydroxy-3-methylglutaryl-CoA. Reaction R02085. No gene is listed for this step.
8) (S)-3-Hydroxy-3-methylglutaryl-CoA => Acetoacetate. (S)-3-Hydroxy-3-methylglutaryl-CoA <=> Acetyl-CoA + Acetoacetate (R01360, EC 4.1.3.4). Catalysed by hydroxymethylglutaryl-CoA lyase: yngG (BASU_1790).

Further reactions:
Propanoyl-CoA => (S)-Methylmalonyl-CoA. ATP + Propanoyl-CoA + HCO3- <=> ADP + Orthophosphate + (S)-Methylmalonyl-CoA (R01859, EC 6.4.1.3). Catalysed by propionyl-CoA carboxylase beta subunit: yqjD (BASU_2147).
(S)-Methylmalonyl-CoA <=> (R)-Methylmalonyl-CoA. (R)-Methylmalonyl-CoA <=> (S)-Methylmalonyl-CoA (R02765, EC 5.1.99.1). Catalysed by methylmalonyl-CoA/ethylmalonyl-CoA epimerase: yqjC (BASU_2148).
L-Leucine <=> 4-Methyl-2-oxopentanoate. L-Leucine + H2O + NAD+ <=> 4-Methyl-2-oxopentanoate + Ammonia + NADH + H+ (R01088, EC 1.4.1.9). Catalysed by leucine dehydrogenase: bcd (BASU_2161).
3-Methyl-2-oxobutanoic acid + Thiamin diphosphate => 2-Methyl-1-hydroxypropyl-ThPP. 3-Methyl-2-oxobutanoic acid + Thiamin diphosphate <=> 2-Methyl-1-hydroxypropyl-ThPP + CO2 (R07599, EC 1.2.4.4). Catalysed by 2-oxoisovalerate dehydrogenase E1 component subunit alpha: bkdAA; 2-oxoisovalerate dehydrogenase E1 component subunit beta: bkdAB.
2-Methyl-1-hydroxypropyl-ThPP + Enzyme N6-(lipoyl)lysine <=> [Dihydrolipoyllysine-residue (2-methylpropanoyl)transferase] S-(2-methylpropanoyl)dihydrolipoyllysine + Thiamin diphosphate (R07600, EC 1.2.4.4). Catalysed by 2-oxoisovalerate dehydrogenase E1 component subunit alpha: bkdAA; 2-oxoisovalerate dehydrogenase E1 component subunit beta: bkdAB.
(S)-3-Methyl-2-oxopentanoic acid + Thiamin diphosphate => 2-Methyl-1-hydroxybutyl-ThPP. (S)-3-Methyl-2-oxopentanoic acid + Thiamin diphosphate <=> 2-Methyl-1-hydroxybutyl-ThPP + CO2 (R07603, EC 1.2.4.4). Catalysed by 2-oxoisovalerate dehydrogenase E1 component subunit alpha: bkdAA; 2-oxoisovalerate dehydrogenase E1 component subunit beta: bkdAB.
Enzyme N6-(lipoyl)lysine + 2-Methyl-1-hydroxybutyl-ThPP => [Dihydrolipoyllysine-residue (2-methylpropanoyl)transferase] S-(2-methylbutanoyl)dihydrolipoyllysine + Thiamin diphosphate. 2-Methyl-1-hydroxybutyl-ThPP + Enzyme N6-(lipoyl)lysine <=> [Dihydrolipoyllysine-residue (2-methylpropanoyl)transferase] S-(2-methylbutanoyl)dihydrolipoyllysine + Thiamin diphosphate (R07604, EC 1.2.4.4). Catalysed by 2-oxoisovalerate dehydrogenase E1 component subunit alpha: bkdAA; 2-oxoisovalerate dehydrogenase E1 component subunit beta: bkdAB.
[Dihydrolipoyllysine-residue (2-methylpropanoyl)transferase] S-(2-methylbutanoyl)dihydrolipoyllysine => (S)-2-Methylbutanoyl-CoA + Enzyme N6-(dihydrolipoyl)lysine. (S)-2-Methylbutanoyl-CoA + Enzyme N6-(dihydrolipoyl)lysine <=> CoA + [Dihydrolipoyllysine-residue (2-methylpropanoyl)transferase] S-(2-methylbutanoyl)dihydrolipoyllysine (R03174, EC 2.3.1.168). Catalysed by 2-oxoisovalerate dehydrogenase E2 component (dihydrolipoyl transacylase): bkdB.
2-Methylacetoacetyl-CoA => Propanoyl-CoA + Acetyl-CoA. Propanoyl-CoA + Acetyl-CoA <=> CoA + 2-Methylacetoacetyl-CoA (R00927, EC 2.3.1.16). Catalysed by acetyl-CoA acyltransferase: fadA (BASU_2912).
Acetyl-CoA <=> Acetoacetyl-CoA. 2 Acetyl-CoA <=> CoA + Acetoacetyl-CoA (R00238, EC 2.3.1.16, 2.3.1.9). Catalysed by acetyl-CoA C-acetyltransferase: yhfS (BASU_0992), mmgA (BASU_2170); acetyl-CoA acyltransferase: fadA.
[Dihydrolipoyllysine-residue (2-methylpropanoyl)transferase] S-(2-methylpropanoyl)dihydrolipoyllysine => 2-Methylpropanoyl-CoA + Enzyme N6-(dihydrolipoyl)lysine. 2-Methylpropanoyl-CoA + Enzyme N6-(dihydrolipoyl)lysine <=> CoA + [Dihydrolipoyllysine-residue (2-methylpropanoyl)transferase] S-(2-methylpropanoyl)dihydrolipoyllysine (R02662, EC 2.3.1.168). Catalysed by 2-oxoisovalerate dehydrogenase E2 component (dihydrolipoyl transacylase): bkdB.
(S)-Methylmalonate semialdehyde => Methylmalonate. (S)-Methylmalonate semialdehyde + NAD+ + H2O <=> Methylmalonate + NADH + H+ (R03869, EC 1.2.1.3). Catalysed by aldehyde dehydrogenase (NAD+): dhaS (BASU_1856), ywdH (BASU_2608), aldX (BASU_3599).
Acetoacetate <=> Acetoacetyl-CoA. Succinyl-CoA + Acetoacetate <=> Succinate + Acetoacetyl-CoA (R00410, EC 2.8.3.5). Catalysed by 3-oxoacid CoA-transferase subunit A: atoA (BASU_1777); 3-oxoacid CoA-transferase subunit B: atoB (BASU_1776).
L-Valine <=> 3-Methyl-2-oxobutanoic acid. L-Valine + 2-Oxoglutarate <=> 3-Methyl-2-oxobutanoic acid + L-Glutamate (R01214, EC 2.6.1.42). Catalysed by branched-chain amino acid aminotransferase: ilvE, ilvK.
L-Valine <=> 3-Methyl-2-oxobutanoic acid. L-Valine + H2O + NAD+ <=> 3-Methyl-2-oxobutanoic acid + Ammonia + NADH + H+ (R01434, EC 1.4.1.9). Catalysed by leucine dehydrogenase: bcd.
2-Methyl-3-oxopropanoate => Propanoyl-CoA. 2-Methyl-3-oxopropanoate + CoA + NAD+ <=> Propanoyl-CoA + CO2 + NADH + H+ (R00922, EC 1.2.1.27). Catalysed by malonate-semialdehyde dehydrogenase (acetylating) / methylmalonate-semialdehyde dehydrogenase: iolA (BASU_3587).
L-Isoleucine <=> (S)-3-Methyl-2-oxopentanoic acid. L-Isoleucine + 2-Oxoglutarate <=> (S)-3-Methyl-2-oxopentanoic acid + L-Glutamate (R02199, EC 2.6.1.42). Catalysed by branched-chain amino acid aminotransferase: ilvE, ilvK.
L-3-Aminoisobutanoate <=> (S)-Methylmalonate semialdehyde. L-3-Aminoisobutanoate + 2-Oxoglutarate <=> (S)-Methylmalonate semialdehyde + L-Glutamate (R04188, EC 2.6.1.22). Catalysed by 4-aminobutyrate aminotransferase / (S)-3-amino-2-methylpropionate transaminase / 5-aminovalerate transaminase: gabT (BASU_0373).
